Demand reactions in Caenorhabditis elegans
Subsystem of Caenorhabditis_elegans_metabolic_network_model_iCEL1273 (LewisLabUCSD/celegans_reconciliation), a genome-scale metabolic model of Caenorhabditis elegans. It holds 1 reaction.

Boundary reactions, mitochondria, leaves the system: Rhodoquinone-9.